# Cardiolipin Biosynthesis CL(18:1(9Z)/18:1(9Z)/18:4(6Z,9Z,12Z,15Z)/20:2(11Z,14Z)) (SMP0292101)

Organism: Mus musculus
Category: Metabolite Pathway / Metabolic

## Summary
Cardiolipin (CL) is an important component of the inner mitochondrial membrane where it constitutes about 20% of the total lipid composition. It is essential for the optimal function of numerous enzymes that are involved in mitochondrial energy metabolism (Wikipedia). Cardiolipin biosynthesis occurs mainly in the mitochondria, but there also exists an alternative synthesis route for CDP-diacylglycerol that takes place in the endoplasmic reticulum. This second route may supplement this pathway. All membrane-localized enzymes are coloured dark green in the image. First, dihydroxyacetone phosphate (or glycerone phosphate) from glycolysis is used by the cytosolic enzyme glycerol-3-phosphate dehydrogenase [NAD(+)] to synthesize sn-glycerol 3-phosphate. Second, the mitochondrial outer membrane enzyme glycerol-3-phosphate acyltransferase esterifies an acyl-group to the sn-1 position of sn-glycerol 3-phosphate to form 1-acyl-sn-glycerol 3-phosphate (lysophosphatidic acid or LPA). Third, the enzyme 1-acyl-sn-glycerol-3-phosphate acyltransferase converts LPA into phosphatidic acid (PA or 1,2-diacyl-sn-glycerol 3-phosphate) by esterifying an acyl-group to the sn-2 position of the glycerol backbone. PA is then transferred to the inner mitochondrial membrane to continue cardiolipin synthesis. Fourth, magnesium-dependent phosphatidate cytidylyltransferase catalyzes the conversion of PA into CDP-diacylglycerol. Fifth, CDP-diacylglycerol--glycerol-3-phosphate 3-phosphatidyltransferase synthesizes phosphatidylglycerophosphate (PGP). Sixth, phosphatidylglycerophosphatase and protein-tyrosine phosphatase dephosphorylates PGP to form phosphatidylglycerol (PG). Last, cardiolipin synthase catalyzes the synthesis of cardiolipin by transferring a phosphatidyl group from a second CDP-diacylglycerol to PG. It requires a divalent metal cation cofactor.

## References
PMID 3027100, PMID 3755721, PMID 3015943, PMID 1721057, PMID 16682971, PMID 16141072